Metabolic pathways - Catellatospora sp. IY07-71 (part 8 of 8)
KEGG pathway cati01100
Organism: Catellatospora sp. IY07-71 (Prokaryotes > Bacteria > Actinomycetota > Catellatospora)
Genes are placed on KEGG's reference pathway by orthology. The organism may not use every step.

Further reactions:
  Glutathione <=> Cys-Gly. Glutathione + H2O <=> Cys-Gly + L-Glutamate (R00494, EC 3.4.19.13). Catalysed by gamma-glutamyltranspeptidase / glutathione hydrolase: CS0771_07980, CS0771_10800, ggt (CS0771_43200).
  Cys-Gly <=> Glycine + L-Cysteine. Cys-Gly + H2O <=> L-Cysteine + Glycine (R00899, EC 3.4.11.1, 3.4.11.2). Catalysed by leucyl aminopeptidase: CS0771_08250, pepA (CS0771_74830); aminopeptidase N: CS0771_00670, pepN (CS0771_01190).
  Glutathione <=> (5-L-Glutamyl)-L-amino acid. Glutathione + L-Amino acid <=> Cys-Gly + (5-L-Glutamyl)-L-amino acid (R01262, EC 2.3.2.2). Catalysed by gamma-glutamyltranspeptidase / glutathione hydrolase: CS0771_07980, CS0771_10800, ggt.
  Glutathione <=> R-S-Glutathione. RX + Glutathione <=> Halide + R-S-Glutathione (R03522, EC 2.5.1.18). Catalysed by glutathione S-transferase: CS0771_69060.
  R-S-Glutathione <=> R-S-Cysteinylglycine. R-S-Glutathione + H2O <=> R-S-Cysteinylglycine + L-Glutamate (R03916, EC 2.3.2.2). Catalysed by gamma-glutamyltranspeptidase / glutathione hydrolase: CS0771_07980, CS0771_10800, ggt.
  R-S-Cysteinylglycine <=> S-Substituted L-cysteine. R-S-Cysteinylglycine + H2O <=> S-Substituted L-cysteine + Glycine (R04951, EC 3.4.11.1, 3.4.11.2). Catalysed by leucyl aminopeptidase: CS0771_08250, pepA; aminopeptidase N: CS0771_00670, pepN.
  Glutathione disulfide <=> Glutathione. Hydrogen peroxide + 2 Glutathione <=> Glutathione disulfide + 2 H2O (R00274, EC 1.11.1.9). Catalysed by glutathione peroxidase: CS0771_35330.
  L-Fucose <=> L-Fucono-1,5-lactone. L-Fucose + NAD+ <=> L-Fucono-1,5-lactone + NADH + H+ (R08926, EC 1.1.1.122). Catalysed by D-threo-aldose 1-dehydrogenase: CS0771_27890, CS0771_59250.
  L-Fucono-1,5-lactone <=> L-Fuconate. L-Fucono-1,5-lactone + H2O <=> L-Fuconate (R10689, EC 3.1.1.120). Catalysed by L-fucono-1,5-lactonase: CS0771_27800, CS0771_59290, CS0771_59300.
  (R)-2,3-Dihydroxypropane-1-sulfonate <=> (2R)-3-Sulfolactate. (R)-2,3-Dihydroxypropane-1-sulfonate + 2 NAD+ + H2O <=> (2R)-3-Sulfolactate + 2 NADH + 2 H+ (R09545, EC 1.1.1.308). Catalysed by sulfopropanediol 3-dehydrogenase: hisD_1 (CS0771_63050).
  Nitroalkane <=> Nitrite. Ethylnitronate + Oxygen + Reduced FMN <=> Acetaldehyde + Nitrite + FMN + H2O (R00025, EC 1.13.12.16). Catalysed by nitronate monooxygenase: CS0771_38600.
  Peptide <=> L-Proline. Peptide + H2O <=> L-Proline + Peptide (R00135, EC 3.4.11.5). Catalysed by proline iminopeptidase: pip (CS0771_29730), CS0771_55790.
  4-Hydroxy-2-oxoglutarate <=> Glyoxylate. 4-Hydroxy-2-oxoglutarate <=> Pyruvate + Glyoxylate (R00470, EC 4.1.3.42). Catalysed by 2-dehydro-3-deoxyphosphogluconate aldolase / (4S)-4-hydroxy-2-oxoglutarate aldolase: eda.
  L-Asparagine <=> L-Aspartate. L-Asparagine + H2O <=> L-Aspartate + Ammonia (R00485, EC 3.5.1.1). Catalysed by L-asparaginase: CS0771_35260.
  L-Asparagine <=> L-Aspartate. ATP + L-Aspartate + L-Glutamine + H2O <=> AMP + Diphosphate + L-Asparagine + L-Glutamate (R00578, EC 6.3.5.4). Catalysed by asparagine synthase (glutamine-hydrolysing): asnB (CS0771_55820), CS0771_71620.
  ITP <=> IMP. ITP + H2O <=> IMP + Diphosphate (R00720, EC 3.6.1.66). Catalysed by XTP/dITP diphosphohydrolase: CS0771_03740.
  ITP <=> IDP. ATP + IDP <=> ADP + ITP (R00722, EC 2.7.4.6). Catalysed by nucleoside-diphosphate kinase: ndk.
  Ethanol <=> Acetaldehyde. Ethanol + NAD+ <=> Acetaldehyde + NADH + H+ (R00754, EC 1.1.1.1). Catalysed by S-(hydroxymethyl)glutathione dehydrogenase / alcohol dehydrogenase: CS0771_76000; alcohol dehydrogenase, propanol-preferring: CS0771_40650, CS0771_46150, CS0771_47820.
  Dolichyl phosphate D-mannose <=> GDP-mannose + Dolichyl phosphate. GDP-mannose + Dolichyl phosphate <=> GDP + Dolichyl phosphate D-mannose (R01009, EC 2.4.1.83). Catalysed by dolichol-phosphate mannosyltransferase: CS0771_51150.
  D-Ribose <=> D-Ribose 5-phosphate. ATP + D-Ribose <=> ADP + D-Ribose 5-phosphate (R01051, EC 2.7.1.15). Catalysed by ribokinase: rbsK_2 (CS0771_25220).
  ADP-ribose <=> D-Ribose 5-phosphate. ADP-ribose + H2O <=> AMP + D-Ribose 5-phosphate (R01054, EC 3.6.1.13, 3.6.1.-). Catalysed by ADP-ribose diphosphatase: nudF (CS0771_35060).
  Butanal <=> Butanoyl-CoA. Butanal + CoA + NAD+ <=> Butanoyl-CoA + NADH + H+ (R01172, EC 1.2.1.10). Catalysed by acetaldehyde dehydrogenase: CS0771_01280.
  Acyl-[acyl-carrier protein] <=> trans-2,3-Dehydroacyl-[acyl-carrier protein]. Acyl-[acyl-carrier protein] + NADP+ <=> trans-2,3-Dehydroacyl-[acyl-carrier protein] + NADPH + H+ (R01404, EC 1.3.1.104). Catalysed by enoyl-[acyl-carrier protein] reductase III: fabL.
  5-Methylcytosine <=> Thymine. 5-Methylcytosine + H2O <=> Thymine + Ammonia (R01411, EC 3.5.4.1). Catalysed by cytosine/creatinine deaminase: codA.
  1,4-beta-D-Xylan <=> D-Xylose. D-Xylose + 1,4-beta-D-Xylan <=> 1,4-beta-D-Xylan + H2O (R01433, EC 3.2.1.37). Catalysed by xylan 1,4-beta-xylosidase: CS0771_29140, CS0771_34610, xynB2 (CS0771_47000), CS0771_65340.
  D-Xylose <=> D-Xylulose (R01432, EC 5.3.1.5). Catalysed by xylose isomerase: xylA.
  D-Xylose <=> Xylitol. Xylitol + Oxygen <=> D-Xylose + Hydrogen peroxide (R07152, EC 1.1.3.41). Catalysed by alditol oxidase: xyoA (CS0771_38420).
  Cob(I)alamin <=> Cobamide coenzyme. ATP + Cob(I)alamin <=> Triphosphate + Cobamide coenzyme (R01492, EC 2.5.1.17). Catalysed by cob(I)alamin adenosyltransferase: CS0771_21740; cob(I)alamin adenosyltransferase: cobO.
  Deoxycytidine <=> dCMP. dCMP + H2O <=> Deoxycytidine + Orthophosphate (R01664, EC 3.1.3.5). Catalysed by 5'-nucleotidase: CS0771_06070; 5'-nucleotidase: CS0771_71450; 5'/3'-nucleotidase: surE.
  Pyridoxal <=> Pyridoxine. Pyridoxine + NADP+ <=> Pyridoxal + NADPH + H+ (R01708, EC 1.1.1.65). Catalysed by pyridoxine 4-dehydrogenase: CS0771_33510, CS0771_64150, CS0771_69600.
  Pyridoxal <=> Pyridoxamine. Pyridoxamine + H2O + Oxygen <=> Pyridoxal + Ammonia + Hydrogen peroxide (R01710, EC 1.4.3.5). Catalysed by pyridoxamine 5'-phosphate oxidase: pdxH_1, pdxH_2.
  Pyridoxal <=> Pyridoxine. Pyridoxine + Oxygen <=> Pyridoxal + Hydrogen peroxide (R01711, EC 1.4.3.5). Catalysed by pyridoxamine 5'-phosphate oxidase: pdxH_1, pdxH_2.
  (R)-S-Lactoylglutathione <=> (R)-Lactate. (R)-S-Lactoylglutathione + H2O <=> Glutathione + (R)-Lactate (R01736, EC 3.1.2.6). Catalysed by hydroxyacylglutathione hydrolase: CS0771_36630, CS0771_47470, CS0771_54020.
  O-Acetyl-L-homoserine <=> L-Homocysteine. O-Acetyl-L-homoserine + Thiosulfate + Thioredoxin + H+ <=> L-Homocysteine + Sulfite + Thioredoxin disulfide + Acetate (R02026). Catalysed by cystathionine gamma-synthase: CS0771_05070.
  Imidazole-4-acetaldehyde <=> Imidazole-4-acetate. Imidazole-4-acetaldehyde + NAD+ + H2O <=> Imidazole-4-acetate + NADH + H+ (R04065, EC 1.2.1.3). Catalysed by aldehyde dehydrogenase (NAD+): CS0771_18580, CS0771_75990.
  N-Methylhistamine <=> Methylimidazole acetaldehyde. N-Methylhistamine + H2O + Oxygen <=> Methylimidazole acetaldehyde + Ammonia + Hydrogen peroxide (R04674, EC 1.4.3.4). Catalysed by monoamine oxidase: CS0771_15320, CS0771_39850, CS0771_56160.
  Nicotinamide-beta-riboside <=> Nicotinamide. Nicotinamide-beta-riboside + Orthophosphate <=> Nicotinamide + alpha-D-Ribose 1-phosphate (R02294, EC 2.4.2.1). Catalysed by purine-nucleoside phosphorylase: deoD.
  Nicotinamide-beta-riboside <=> Nicotinamide D-ribonucleotide. Nicotinamide D-ribonucleotide + H2O <=> Nicotinamide-beta-riboside + Orthophosphate (R02323, EC 3.1.3.5). Catalysed by 5'-nucleotidase: CS0771_06070; 5'-nucleotidase: CS0771_71450; 5'/3'-nucleotidase: surE.
  Nicotinamide D-ribonucleotide <=> NAD+. NAD+ + H2O <=> AMP + Nicotinamide D-ribonucleotide (R00103, EC 3.6.1.22). Catalysed by NAD+ diphosphatase: CS0771_19810.
  Nicotinamide D-ribonucleotide <=> NAD+. ATP + Nicotinamide D-ribonucleotide <=> Diphosphate + NAD+ (R00137, EC 2.7.7.1, 2.7.7.18). Catalysed by nicotinate-nucleotide adenylyltransferase: nadD; HTH-type transcriptional regulator, transcriptional repressor of NAD biosynthesis genes: nadR.
  Nicotinamide D-ribonucleotide <=> Nicotinate D-ribonucleotide. Nicotinamide D-ribonucleotide + H2O <=> Nicotinate D-ribonucleotide + Ammonia (R02322, EC 3.5.1.42). Catalysed by nicotinamide-nucleotide amidase: CS0771_24470.
  Nicotinamide-beta-riboside <=> Nicotinamide D-ribonucleotide. ATP + Nicotinamide-beta-riboside <=> ADP + Nicotinamide D-ribonucleotide (R02324, EC 2.7.1.22). Catalysed by HTH-type transcriptional regulator, transcriptional repressor of NAD biosynthesis genes: nadR.
  L-Rhamnose <=> L-Rhamnulose (R02437, EC 5.3.1.14). Catalysed by L-rhamnose isomerase / sugar isomerase: rhaA (CS0771_58140).
  L-Rhamnulose <=> L-Rhamnulose 1-phosphate. ATP + L-Rhamnulose <=> ADP + L-Rhamnulose 1-phosphate (R03014, EC 2.7.1.5). Catalysed by rhamnulokinase: CS0771_58120.
  Deoxycytidine <=> Deoxyuridine. Deoxycytidine + H2O <=> Deoxyuridine + Ammonia (R02485, EC 3.5.4.5). Catalysed by cytidine deaminase: cdd.
  Deoxyuridine <=> dUMP. ATP + Deoxyuridine <=> ADP + dUMP (R02099, EC 2.7.1.21). Catalysed by thymidine kinase: tdk.
  Deoxyuridine <=> dUMP. dUMP + H2O <=> Deoxyuridine + Orthophosphate (R02102, EC 3.1.3.5). Catalysed by 5'-nucleotidase: CS0771_06070; 5'-nucleotidase: CS0771_71450; 5'/3'-nucleotidase: surE.
  Deoxyuridine <=> Uracil. Deoxyuridine + Orthophosphate <=> Uracil + 2-Deoxy-D-ribose 1-phosphate (R02484, EC 2.4.2.4, 2.4.2.1). Catalysed by thymidine phosphorylase: deoA; purine-nucleoside phosphorylase: deoD.
  beta-D-Fructose 6-phosphate <=> alpha-D-Glucose 6-phosphate. alpha-D-Glucose 6-phosphate <=> beta-D-Fructose 6-phosphate (R02740, EC 5.3.1.9). Catalysed by glucose-6-phosphate isomerase: pgi; glucose/mannose-6-phosphate isomerase: CS0771_04400.
  2-Deoxy-D-ribose 5-phosphate <=> D-Glyceraldehyde 3-phosphate. 2-Deoxy-D-ribose 5-phosphate <=> D-Glyceraldehyde 3-phosphate + Acetaldehyde (R01066, EC 4.1.2.4). Catalysed by deoxyribose-phosphate aldolase: deoC (CS0771_18590).
  2-Deoxy-D-ribose 5-phosphate <=> Deoxyribose. 2-Deoxy-D-ribose 5-phosphate + ADP <=> Deoxyribose + ATP (R02750, EC 2.7.1.15). Catalysed by ribokinase: rbsK_2.
  3-Oxoacyl-[acyl-carrier protein] <=> (3R)-3-Hydroxyacyl-[acyl-carrier protein]. (3R)-3-Hydroxyacyl-[acyl-carrier protein] + NADP+ <=> 3-Oxoacyl-[acyl-carrier protein] + NADPH + H+ (R02767, EC 1.1.1.100). Catalysed by 3-oxoacyl-[acyl-carrier protein] reductase: CS0771_00400, fabG_1, CS0771_08150, fabG_2, CS0771_20990, fabG_4, fabG_5, CS0771_75960.
  UDP-N-acetylmuramoyl-L-alanine <=> UDP-N-acetylmuramoyl-L-alanyl-D-glutamate. ATP + UDP-N-acetylmuramoyl-L-alanine + D-Glutamate <=> ADP + Orthophosphate + UDP-N-acetylmuramoyl-L-alanyl-D-glutamate (R02783, EC 6.3.2.9). Catalysed by UDP-N-acetylmuramoylalanine--D-glutamate ligase: murD (CS0771_73630).
  UDP-N-acetylmuramoyl-L-alanyl-gamma-D-glutamyl-L-lysine <=> UDPMurNAc(oyl-L-Ala-D-gamma-Glu-L-Lys-D-Ala-D-Ala). ATP + UDP-N-acetylmuramoyl-L-alanyl-gamma-D-glutamyl-L-lysine + D-Alanyl-D-alanine <=> ADP + Orthophosphate + UDPMurNAc(oyl-L-Ala-D-gamma-Glu-L-Lys-D-Ala-D-Ala) (R04573, EC 6.3.2.10). Catalysed by UDP-N-acetylmuramoyl-tripeptide--D-alanyl-D-alanine ligase: murF.
  UDPMurNAc(oyl-L-Ala-D-gamma-Glu-L-Lys-D-Ala-D-Ala) <=> MurAc(oyl-L-Ala-D-gamma-Glu-L-Lys-D-Ala-D-Ala)-diphospho-undecaprenol. UDPMurNAc(oyl-L-Ala-D-gamma-Glu-L-Lys-D-Ala-D-Ala) + di-trans,poly-cis-Undecaprenyl phosphate <=> UMP + MurAc(oyl-L-Ala-D-gamma-Glu-L-Lys-D-Ala-D-Ala)-diphospho-undecaprenol (R05629, EC 2.7.8.13). Catalysed by phospho-N-acetylmuramoyl-pentapeptide-transferase: mraY_1, mraY_2.
  MurAc(oyl-L-Ala-D-gamma-Glu-L-Lys-D-Ala-D-Ala)-diphospho-undecaprenol <=> Undecaprenyl-diphospho-N-acetylmuramoyl-(N-acetylglucosamine)-L-alanyl-gamma-D-glutamyl-L-lysyl-D-alanyl-D-alanine. MurAc(oyl-L-Ala-D-gamma-Glu-L-Lys-D-Ala-D-Ala)-diphospho-undecaprenol + UDP-N-acetyl-alpha-D-glucosamine <=> Undecaprenyl-diphospho-N-acetylmuramoyl-(N-acetylglucosamine)-L-alanyl-gamma-D-glutamyl-L-lysyl-D-alanyl-D-alanine + UDP (R05662, EC 2.4.1.227). Catalysed by UDP-N-acetylglucosamine--N-acetylmuramyl-(pentapeptide) pyrophosphoryl-undecaprenol N-acetylglucosamine transferase: murG.
  Undecaprenyl-diphospho-N-acetylmuramoyl-(N-acetylglucosamine)-L-alanyl-gamma-D-glutamyl-L-lysyl-D-alanyl-D-alanine <=> Undecaprenyl-diphospho-N-acetylmuramoyl-(N-acetylglucosamine)-L-alanyl-D-isoglutaminyl-L-lysyl-D-alanyl-D-alanine. ATP + Undecaprenyl-diphospho-N-acetylmuramoyl-(N-acetylglucosamine)-L-alanyl-gamma-D-glutamyl-L-lysyl-D-alanyl-D-alanine + Ammonia <=> ADP + Orthophosphate + Undecaprenyl-diphospho-N-acetylmuramoyl-(N-acetylglucosamine)-L-alanyl-D-isoglutaminyl-L-lysyl-D-alanyl-D-alanine (R05030, EC 6.3.5.13). Catalysed by lipid II isoglutaminyl synthase (glutamine-hydrolysing): CS0771_73730; lipid II isoglutaminyl synthase (glutamine-hydrolysing): CS0771_73720.
  XTP <=> Xanthosine 5'-phosphate. XTP + H2O <=> Xanthosine 5'-phosphate + Diphosphate (R02720, EC 3.6.1.66). Catalysed by XTP/dITP diphosphohydrolase: CS0771_03740.
  5-Hydroxyindoleacetaldehyde <=> Serotonin. Serotonin + H2O + Oxygen <=> 5-Hydroxyindoleacetaldehyde + Ammonia + Hydrogen peroxide (R02908, EC 1.4.3.4). Catalysed by monoamine oxidase: CS0771_15320, CS0771_39850, CS0771_56160.
  Pantetheine <=> Pantetheine 4'-phosphate. ATP + Pantetheine <=> ADP + Pantetheine 4'-phosphate (R02971, EC 2.7.1.33). Catalysed by type III pantothenate kinase: coaX.
  UDP-N-acetylmuramoyl-L-alanine <=> UDP-N-acetylmuramate. ATP + UDP-N-acetylmuramate + L-Alanine <=> ADP + Orthophosphate + UDP-N-acetylmuramoyl-L-alanine (R03193, EC 6.3.2.8). Catalysed by UDP-N-acetylmuramate--alanine ligase: murC (CS0771_73600).
  O-Acetyl-L-homoserine <=> L-Cystathionine. O-Acetyl-L-homoserine + L-Cysteine <=> L-Cystathionine + Acetate (R03217, EC 2.5.1.48). Catalysed by cystathionine gamma-synthase: CS0771_05070.
  4-Trimethylammoniobutanal <=> 4-Trimethylammoniobutanoate. 4-Trimethylammoniobutanal + NAD+ + H2O <=> 4-Trimethylammoniobutanoate + NADH + H+ (R03283, EC 1.2.1.3). Catalysed by aldehyde dehydrogenase (NAD+): CS0771_18580, CS0771_75990.
  2-Carboxy-2,5-dihydro-5-oxofuran-2-acetate <=> 2-Oxo-2,3-dihydrofuran-5-acetate. 2-Carboxy-2,5-dihydro-5-oxofuran-2-acetate <=> 2-Oxo-2,3-dihydrofuran-5-acetate + CO2 (R03470, EC 4.1.1.44). Catalysed by 4-carboxymuconolactone decarboxylase: CS0771_44170, CS0771_64510.
  2',3'-Cyclic AMP <=> 3'-AMP. 2',3'-Cyclic AMP + H2O <=> 3'-AMP (R03537, EC 3.1.4.16). Catalysed by 2',3'-cyclic-nucleotide 2'-phosphodiesterase / 3'-nucleotidase: CS0771_56870.
  3'-AMP <=> Adenosine. 3'-AMP + H2O <=> Adenosine + Orthophosphate (R01562, EC 3.1.3.6). Catalysed by 2',3'-cyclic-nucleotide 2'-phosphodiesterase / 3'-nucleotidase: CS0771_56870; 5'/3'-nucleotidase: surE.
  2',3'-Cyclic UMP <=> 3'-UMP. 2',3'-Cyclic UMP + H2O <=> 3'-UMP (R03538, EC 3.1.4.16). Catalysed by 2',3'-cyclic-nucleotide 2'-phosphodiesterase / 3'-nucleotidase: CS0771_56870.
  3'-UMP <=> Uridine. 3'-UMP + H2O <=> Uridine + Orthophosphate (R01877, EC 3.1.3.6). Catalysed by 2',3'-cyclic-nucleotide 2'-phosphodiesterase / 3'-nucleotidase: CS0771_56870; 5'/3'-nucleotidase: surE.
  Carbamate <=> Carbamoyl phosphate. ATP + Carbamate <=> ADP + Carbamoyl phosphate (R01395, EC 2.7.2.2, 6.3.5.5). Catalysed by carbamate kinase: CS0771_50440; carbamoyl-phosphate synthase large subunit: carB; carbamoyl-phosphate synthase small subunit: carA.
  D-Allose 6-phosphate <=> D-Allulose 6-phosphate (R09030, EC 5.3.1.6). Catalysed by ribose 5-phosphate isomerase B: CS0771_01150.
  L-Selenocysteine <=> L-Alanine + Hydrogen selenide. L-Selenocysteine + Reduced acceptor <=> Hydrogen selenide + L-Alanine + Acceptor (R03599, EC 4.4.1.16). Catalysed by cysteine desulfurase / selenocysteine lyase: csd (CS0771_71980).
  5,6-Dihydroxyindole <=> Indole-5,6-quinone. 2 5,6-Dihydroxyindole + Oxygen <=> 2 Indole-5,6-quinone + 2 H2O (R04884, EC 1.14.18.1). Catalysed by tyrosinase: CS0771_56940.
  2-Dehydro-3-deoxy-L-fuconate <=> L-Fuconate. L-Fuconate <=> 2-Dehydro-3-deoxy-L-fuconate + H2O (R03688, EC 4.2.1.68). Catalysed by L-fuconate dehydratase: CS0771_20200, CS0771_27850.
  Aminoacetone <=> Methylglyoxal. Aminoacetone + H2O + Oxygen <=> Methylglyoxal + Ammonia + Hydrogen peroxide (R02529, EC 1.4.3.4). Catalysed by monoamine oxidase: CS0771_15320, CS0771_39850, CS0771_56160.
  Phylloquinone <=> Phylloquinol. Phylloquinone + NADH + H+ <=> Phylloquinol + NAD+ (R03816, EC 1.6.5.2). Catalysed by NAD(P)H dehydrogenase (quinone): CS0771_34920, CS0771_37680.
  Glutaminyl-tRNA <=> L-Glutamyl-tRNA(Gln). Glutaminyl-tRNA + L-Glutamate + Orthophosphate + ADP <=> L-Glutamyl-tRNA(Gln) + L-Glutamine + ATP + H2O (R03905, EC 6.3.5.7). Catalysed by aspartyl-tRNA(Asn)/glutamyl-tRNA(Gln) amidotransferase subunit A: gatA (CS0771_22460); aspartyl-tRNA(Asn)/glutamyl-tRNA(Gln) amidotransferase subunit B: gatB (CS0771_22480); aspartyl-tRNA(Asn)/glutamyl-tRNA(Gln) amidotransferase subunit C: gatC (CS0771_22450).
  2',3'-Cyclic CMP <=> 3'-CMP. 2',3'-Cyclic CMP + H2O <=> 3'-CMP (R03929, EC 3.1.4.16). Catalysed by 2',3'-cyclic-nucleotide 2'-phosphodiesterase / 3'-nucleotidase: CS0771_56870.
  3'-CMP <=> Cytidine. 3'-CMP + H2O <=> Cytidine + Orthophosphate (R02370, EC 3.1.3.6). Catalysed by 2',3'-cyclic-nucleotide 2'-phosphodiesterase / 3'-nucleotidase: CS0771_56870; 5'/3'-nucleotidase: surE.
  3-Hydroxyisovaleryl-CoA <=> 3-Methylcrotonyl-CoA. 3-Hydroxyisovaleryl-CoA <=> 3-Methylcrotonyl-CoA + H2O (R04137, EC 4.2.1.17). Catalysed by enoyl-CoA hydratase: CS0771_22220.
  Globoside <=> alpha-D-Galactosyl-(1->4)-beta-D-galactosyl-(1->4)-beta-D-glucosyl-(1<->1)-ceramide. alpha-D-Galactosyl-(1->4)-beta-D-galactosyl-(1->4)-beta-D-glucosyl-(1<->1)-ceramide + N-Acetyl-D-galactosamine <=> Globoside + H2O (R04184, EC 3.2.1.52). Catalysed by hexosaminidase: CS0771_26470, CS0771_47280, CS0771_58260.
  alpha-D-Galactosyl-(1->4)-beta-D-galactosyl-(1->4)-beta-D-glucosyl-(1<->1)-ceramide <=> Lactosylceramide. alpha-D-Galactosyl-(1->4)-beta-D-galactosyl-(1->4)-beta-D-glucosyl-(1<->1)-ceramide + H2O <=> D-Galactose + Lactosylceramide (R03618, EC 3.2.1.22). Catalysed by alpha-galactosidase: CS0771_42580, galA_1, CS0771_63430, galA_2.
  (2S,3S)-3-Hydroxy-2-methylbutanoyl-CoA <=> 2-Methylbut-2-enoyl-CoA. (2S,3S)-3-Hydroxy-2-methylbutanoyl-CoA <=> 2-Methylbut-2-enoyl-CoA + H2O (R04204, EC 4.2.1.17). Catalysed by enoyl-CoA hydratase: CS0771_22220.
  2-Methylbut-2-enoyl-CoA <=> (S)-2-Methylbutanoyl-CoA. (S)-2-Methylbutanoyl-CoA + Acceptor <=> 2-Methylbut-2-enoyl-CoA + Reduced acceptor (R03172, EC 1.3.8.5, 1.3.8.7). Catalysed by acyl-CoA dehydrogenase: acd_1, acd_2; short-chain 2-methylacyl-CoA dehydrogenase: CS0771_12610.
  N-Acetyl-D-galactosaminyl-(N-acetylneuraminyl)-D-galactosyl-D-glucosylceramide <=> GM3. N-Acetyl-D-galactosaminyl-(N-acetylneuraminyl)-D-galactosyl-D-glucosylceramide + H2O <=> GM3 + N-Acetyl-D-galactosamine (R04586, EC 3.2.1.52). Catalysed by hexosaminidase: CS0771_26470, CS0771_47280, CS0771_58260.
  3-(3-Hydroxyphenyl)propanoic acid <=> 3-(2,3-Dihydroxyphenyl)propanoate. 3-(3-Hydroxyphenyl)propanoic acid + Oxygen + NADH + H+ <=> 3-(2,3-Dihydroxyphenyl)propanoate + H2O + NAD+ (R06786, EC 1.14.13.127). Catalysed by 3-(3-hydroxy-phenyl)propionate hydroxylase: mhpA_1, mhpA_2.
  Phenylpropanoate <=> cis-3-(Carboxy-ethyl)-3,5-cyclo-hexadiene-1,2-diol. Phenylpropanoate + Oxygen + NADH + H+ <=> cis-3-(Carboxy-ethyl)-3,5-cyclo-hexadiene-1,2-diol + NAD+ (R06782, EC 1.14.12.19). Catalysed by 3-phenylpropionate/trans-cinnamate dioxygenase ferredoxin reductase component: CS0771_27020; 3-phenylpropionate/trans-cinnamate dioxygenase ferredoxin component: CS0771_72000.
  5-Hydroxyindoleacetaldehyde <=> 5-Hydroxyindoleacetate. 5-Hydroxyindoleacetaldehyde + NAD+ + H2O <=> 5-Hydroxyindoleacetate + H+ + NADH (R04903, EC 1.2.1.3). Catalysed by aldehyde dehydrogenase (NAD+): CS0771_18580, CS0771_75990.
  5-Hydroxykynurenamine <=> 4,6-Dihydroxyquinoline. 5-Hydroxykynurenamine + H2O + Oxygen <=> 4,6-Dihydroxyquinoline + Ammonia + Hydrogen peroxide + H2O (R04908, EC 1.4.3.4). Catalysed by monoamine oxidase: CS0771_15320, CS0771_39850, CS0771_56160.
  Se-Methyl-L-selenocysteine <=> Methaneselenol. Se-Methyl-L-selenocysteine + H2O <=> Pyruvate + Ammonia + Methaneselenol (R09366, EC 4.4.1.1). Catalysed by cystathionine gamma-lyase: CS0771_23130.
  L-Selenocysteine <=> L-Selenocystathionine. O-Phosphorylhomoserine + L-Selenocysteine <=> L-Selenocystathionine + Orthophosphate (R04944, EC 2.5.1.48). Catalysed by cystathionine gamma-synthase: CS0771_05070.
  Selenohomocysteine <=> L-Selenomethionine. Selenohomocysteine + 5-Methyltetrahydropteroyltri-L-glutamate <=> L-Selenomethionine + Tetrahydropteroyltri-L-glutamate (R09365, EC 2.1.1.13). Catalysed by 5-methyltetrahydrofolate--homocysteine methyltransferase: metH_1, metH_2.
  L-Selenomethionine <=> Methaneselenol. L-Selenomethionine + H2O <=> Methaneselenol + Ammonia + 2-Oxobutanoate (R04770, EC 4.4.1.1, 4.4.1.11). Catalysed by cystathionine gamma-lyase: CS0771_23130; methionine-gamma-lyase: metB.
  L-Selenomethionine <=> Selenomethionyl-tRNA(Met). ATP + L-Selenomethionine + tRNA(Met) <=> AMP + Diphosphate + Selenomethionyl-tRNA(Met) (R04773, EC 6.1.1.10). Catalysed by methionyl-tRNA synthetase: metG (CS0771_17930), CS0771_30080.
  L-Selenocysteine <=> L-Selenocystathionine. O-Succinyl-L-homoserine + L-Selenocysteine <=> L-Selenocystathionine + Succinate (R04946, EC 2.5.1.48). Catalysed by cystathionine gamma-synthase: CS0771_05070.
  GA2 <=> Lactosylceramide. GA2 + H2O <=> Lactosylceramide + N-Acetyl-D-galactosamine (R03492, EC 3.2.1.52). Catalysed by hexosaminidase: CS0771_26470, CS0771_47280, CS0771_58260.
  2',3'-Cyclic GMP <=> Guanosine 3'-phosphate. 2',3'-Cyclic GMP + H2O <=> Guanosine 3'-phosphate (R05135, EC 3.1.4.16). Catalysed by 2',3'-cyclic-nucleotide 2'-phosphodiesterase / 3'-nucleotidase: CS0771_56870.
  Guanosine 3'-phosphate <=> Guanosine. Guanosine 3'-phosphate + H2O <=> Guanosine + Orthophosphate (R02148, EC 3.1.3.6). Catalysed by 2',3'-cyclic-nucleotide 2'-phosphodiesterase / 3'-nucleotidase: CS0771_56870; 5'/3'-nucleotidase: surE.
  trans-3-Chloroacrylic acid <=> trans-3-Chloroallyl aldehyde. trans-3-Chloroallyl aldehyde + H2O <=> trans-3-Chloroacrylic acid + 2 H+ (R05237, EC 1.2.1.3). Catalysed by aldehyde dehydrogenase (NAD+): CS0771_18580, CS0771_75990.
  trans-3-Chloroallyl aldehyde <=> trans-3-Chloro-2-propene-1-ol. trans-3-Chloro-2-propene-1-ol + NAD+ <=> trans-3-Chloroallyl aldehyde + NADH + H+ (R05233, EC 1.1.1.1). Catalysed by S-(hydroxymethyl)glutathione dehydrogenase / alcohol dehydrogenase: CS0771_76000; alcohol dehydrogenase, propanol-preferring: CS0771_40650, CS0771_46150, CS0771_47820.
  cis-3-Chloroacrylic acid <=> cis-3-Chloroallyl aldehyde. cis-3-Chloroallyl aldehyde + H2O <=> cis-3-Chloroacrylic acid + 2 H+ (R05238, EC 1.2.1.3). Catalysed by aldehyde dehydrogenase (NAD+): CS0771_18580, CS0771_75990.
  cis-3-Chloroallyl aldehyde <=> cis-3-Chloro-2-propene-1-ol. cis-3-Chloro-2-propene-1-ol + NAD+ <=> cis-3-Chloroallyl aldehyde + NADH + H+ (R05234, EC 1.1.1.1). Catalysed by S-(hydroxymethyl)glutathione dehydrogenase / alcohol dehydrogenase: CS0771_76000; alcohol dehydrogenase, propanol-preferring: CS0771_40650, CS0771_46150, CS0771_47820.
  Chloroacetic acid <=> Chloroacetaldehyde. Chloroacetaldehyde + NAD+ + H2O <=> Chloroacetic acid + NADH + H+ (R05286, EC 1.2.1.3). Catalysed by aldehyde dehydrogenase (NAD+): CS0771_18580, CS0771_75990.
  cis-2-Chloro-4-carboxymethylenebut-2-en-1,4-olide <=> 2-Chloromaleylacetate. cis-2-Chloro-4-carboxymethylenebut-2-en-1,4-olide + H2O <=> 2-Chloromaleylacetate (R05511, EC 3.1.1.45). Catalysed by carboxymethylenebutenolidase: CS0771_05430, CS0771_26990.
  Cobalt-precorrin 3 <=> Cobalt-precorrin 4. Cobalt-precorrin 3 + S-Adenosyl-L-methionine <=> Cobalt-precorrin 4 + S-Adenosyl-L-homocysteine (R05809, EC 2.1.1.131). Catalysed by cobalt-precorrin 5A hydrolase / cobalt-factor III methyltransferase / precorrin-3B C17-methyltransferase: CS0771_02780.
  4-Fluoromuconolactone <=> 2-Maleylacetate. 4-Fluoromuconolactone + H2O <=> 2-Maleylacetate + Hydrofluoric acid (R08121, EC 3.1.1.45). Catalysed by carboxymethylenebutenolidase: CS0771_05430, CS0771_26990.
  7,9,12-Decaketide intermediate 6 <=> 12-Deoxyaklanonic acid (R09326). Catalysed by cyclase: CS0771_73090.
  FADH2 <=> FAD. FADH2 + NAD+ <=> FAD + NADH + H+ (R09748, EC 1.5.1.36). Catalysed by flavin-dependent trigonelline monooxygenase, reductase component: CS0771_15570.
  Linamarin <=> Acetone cyanohydrin. Linamarin + H2O <=> Acetone cyanohydrin + beta-D-Glucose (R10040, EC 3.2.1.21). Catalysed by beta-glucosidase: CS0771_20290, bglX, CS0771_38180, CS0771_40780, CS0771_44530, CS0771_60710, CS0771_66940; beta-glucosidase: bglB_1, CS0771_26330, CS0771_26840, CS0771_36010, CS0771_38430, CS0771_38490, CS0771_66850, bglB_2.
  (S)-2-Aminobutanoate <=> 2-Oxobutanoate. (S)-2-Aminobutanoate + 2-Oxoglutarate <=> 2-Oxobutanoate + L-Glutamate (R10991, EC 2.6.1.42). Catalysed by branched-chain amino acid aminotransferase: ilvE_1, ilvE2, ilvE_2.
  (S)-2-Aminobutanoate <=> gamma-L-Glutamyl-L-2-aminobutyrate. ATP + L-Glutamate + (S)-2-Aminobutanoate <=> ADP + Orthophosphate + gamma-L-Glutamyl-L-2-aminobutyrate (R10993, EC 6.3.2.2). Catalysed by glutamate---cysteine ligase: gshA.
  Daidzin <=> Daidzein. Daidzin + H2O <=> Daidzein + beta-D-Glucose (R13051, EC 3.2.1.21). Catalysed by beta-glucosidase: CS0771_20290, bglX, CS0771_38180, CS0771_40780, CS0771_44530, CS0771_60710, CS0771_66940; beta-glucosidase: bglB_1, CS0771_26330, CS0771_26840, CS0771_36010, CS0771_38430, CS0771_38490, CS0771_66850, bglB_2.
  Acyl-[acyl-carrier protein] + Malonyl-[acyl-carrier protein] <=> 3-Oxoacyl-[acyl-carrier protein] + CO2 + Acyl-carrier protein (R02768, EC 2.3.1.179). Catalysed by 3-oxoacyl-[acyl-carrier-protein] synthase II: CS0771_15340, CS0771_15550, CS0771_40050, CS0771_54790, CS0771_54810, fabF_2, CS0771_77160.

Other genes on the map:
  desC (CS0771_18040): stearoyl-CoA desaturase [K00507; EC 1.14.19.1]
  CS0771_61190: fatty acid desaturase [K00507; EC 1.14.19.1]
  atpB (CS0771_21620): ATP synthase subunit a [K02108]
  atpF (CS0771_21640): ATP synthase subunit b [K02109]
  CS0771_21630: hypothetical protein [K02110]
  atpA (CS0771_21660): ATP synthase subunit alpha [K02111; EC 7.1.2.2, 7.2.2.1]
  atpD (CS0771_21680): ATP synthase subunit beta [K02112; EC 7.1.2.2, 7.2.2.1]
  atpH (CS0771_21650): ATP synthase subunit delta [K02113]
  CS0771_21700: hypothetical protein [K02114]
  atpG (CS0771_21670): ATP synthase gamma chain [K02115]
  coxA (CS0771_03890): cytochrome c oxidase subunit 1 [K02274; EC 7.1.1.9]
  coxB (CS0771_74560): cytochrome c oxidase subunit II [K02275; EC 7.1.1.9]
  ctaE (CS0771_74510): putative cytochrome c oxidase subunit 3 [K02276; EC 7.1.1.9]
  CS0771_73670: cell division protein [K03587; EC 3.4.16.4]
  CS0771_05360: NADH dehydrogenase [K03885; EC 1.6.5.9]
  CS0771_28570: oxidoreductase [K03885; EC 1.6.5.9]
  ndh (CS0771_52160): NADH dehydrogenase [K03885; EC 1.6.5.9]
  CS0771_59650: oxidoreductase [K03885; EC 1.6.5.9]
  CS0771_70840: hypothetical protein [K03885; EC 1.6.5.9]
  CS0771_74500: putative ubiquinol-cytochrome c reductase cytochrome c subunit [K03889; EC 7.1.1.8]
  qcrA (CS0771_74490): ubiquinol-cytochrome c reductase iron-sulfur subunit [K03890; EC 7.1.1.8]
  qcrB (CS0771_74480): ubiquinol-cytochrome c reductase cytochrome b subunit [K03891; EC 7.1.1.8]
  pbpA (CS0771_12300): penicillin-binding protein A [K05364]
  CS0771_57440: hypothetical protein [K07258; EC 3.4.16.4]
  CS0771_10830: hypothetical protein [K07259; EC 3.4.16.4, 3.4.21.-]
  CS0771_61340: hypothetical protein [K07260; EC 3.4.17.14]
  CS0771_44880: hypothetical protein [K08738]
  CS0771_58360: glycosyl hydrolase [K08738]
  CS0771_65740: hypothetical protein [K08738]
  CS0771_41680: lysine/ornithine N-monooxygenase [K10531; EC 1.14.13.195, 1.14.13.196]
  CS0771_01050: membrane protein [K14340; EC 2.4.1.-]
  CS0771_75640: hypothetical protein [K14340; EC 2.4.1.-]
  CS0771_47840: membrane protein [K16937; EC 1.8.5.2]
  CS0771_53190: membrane protein [K16937; EC 1.8.5.2]
  CS0771_16490: acyl-CoA--6-aminopenicillanic acid acyl-transferase [K19200]
  CS0771_49590: cytochrome P450 [K21164]
  gdh (CS0771_35680): threonine dehydrogenase [K22969; EC 1.1.1.47]
  CS0771_38270: cytochrome c oxidase polypeptide 4 [K27109; EC 7.1.1.9]
  CS0771_74550: cytochrome c oxidase polypeptide 4 [K27109; EC 7.1.1.9]

Modules complete in this genome:
  Valine/isoleucine biosynthesis, pyruvate => valine / 2-oxobutanoate => isoleucine (M00019)
  Cysteine biosynthesis, serine => cysteine (M00021)
  Riboflavin biosynthesis, plants and bacteria, GTP => riboflavin/FMN/FAD (M00125)
  C10-C20 isoprenoid biosynthesis, bacteria (M00364)
  C10-C20 isoprenoid biosynthesis, archaea (M00365)
  Histidine biosynthesis, PRPP => histidine (M00026)
  Ornithine biosynthesis, glutamate => ornithine (M00028)
  Methionine degradation (M00035)
  De novo purine biosynthesis, PRPP + glutamine => IMP (M00048)
  Adenine ribonucleotide biosynthesis, IMP => ADP,ATP (M00049)
  Guanine ribonucleotide biosynthesis, IMP => GDP,GTP (M00050)
  Pyrimidine ribonucleotide biosynthesis, UMP => UDP/UTP,CDP/CTP (M00052)
  Polyamine biosynthesis, arginine => ornithine => putrescine (M00134)
  Deoxyribonucleotide biosynthesis, ADP/GDP/CDP/UDP => dATP/dGTP/dCTP/dUTP (M00053)
  beta-Oxidation, acyl-CoA synthesis (M00086)
  GABA biosynthesis, eukaryotes, putrescine => GABA (M00135)
  Glucuronate degradation, glucuronate => pyruvate + glyceraldehyde-3P (M00061)
  Cysteine biosynthesis, homocysteine + serine => cysteine (M00338)
  NADH:quinone oxidoreductase, prokaryotes (M00144)
  Citrate cycle, first carbon oxidation, oxaloacetate => 2-oxoglutarate (M00010)
  Citrate cycle, second carbon oxidation, 2-oxoglutarate => oxaloacetate (M00011)
  Glycolysis, core module involving three-carbon compounds (M00002)
  Gluconeogenesis, oxaloacetate => fructose-6P (M00003)
  Pentose phosphate pathway (Pentose phosphate cycle) (M00004)
  PRPP biosynthesis, ribose-5P => PRPP (M00005)
  Pentose phosphate pathway, oxidative phase, glucose-6P => ribulose-5P (M00006)
  Glycolysis (Embden-Meyerhof pathway), glucose => pyruvate (M00001)
  NAD biosynthesis, aspartate => quinolinate => NAD (M00115)
  Pantothenate biosynthesis, valine/L-aspartate => pantothenate (M00119)
  Pentose phosphate pathway, non-oxidative phase, fructose-6P => ribose-5P (M00007)
  Citrate cycle (TCA cycle, Krebs cycle) (M00009)
  Proline biosynthesis, glutamate => proline (M00015)
  Lysine biosynthesis, succinyl-DAP pathway, aspartate => lysine (M00016)
  Threonine biosynthesis, aspartate => homoserine => threonine (M00018)
  Coenzyme A biosynthesis, pantothenate => CoA (M00120)
  Heme biosynthesis, plants and bacteria, glutamate => heme (M00121)
  Biotin biosynthesis, pimeloyl-ACP/CoA => biotin (M00123)
  C5 isoprenoid biosynthesis, non-mevalonate pathway (M00096)
  Lycopene biosynthesis, geranylgeranyl-PP => lycopene (M00097)
  Purine degradation, xanthine => urea (M00546)
  Cytochrome bc1 complex respiratory unit (M00151)
  Cytochrome c oxidase, prokaryotes (M00155)
  Glycine cleavage system (M00621)
  Galactose degradation, Leloir pathway, galactose => alpha-D-glucose-1P (M00632)
  UDP-Gal biosynthesis, Gal => UDP-Gal (M00554)
  Dissimilatory nitrate reduction, nitrate => ammonia (M00530)
  Isoleucine biosynthesis, threonine => 2-oxobutanoate => isoleucine (M00570)
  F-type ATPase, prokaryotes and chloroplasts (M00157)
  Phosphate acetyltransferase-acetate kinase pathway, acetyl-CoA => acetate (M00579)
  Leucine biosynthesis, 2-oxoisovalerate => 2-oxoisocaproate (M00432)
  Fatty acid biosynthesis, initiation (M00082)
  CAM (Crassulacean acid metabolism), dark (M00168)
  Pyruvate oxidation, pyruvate => acetyl-CoA (M00307)
  Phosphatidylethanolamine (PE) biosynthesis, PA => PS => PE (M00093)
  Arginine biosynthesis, ornithine => arginine (M00844)
  Siroheme biosynthesis, glutamyl-tRNA => siroheme (M00846)
  Glycogen biosynthesis, glucose-1P => glycogen/starch (M00854)
  Lipoic acid biosynthesis, plants and bacteria, octanoyl-ACP => dihydrolipoyl-E2/H (M00881)
  Pyrimidine deoxyribonucleotide biosynthesis, UDP => dTTP (M00938)
  Proline degradation, proline => glutamate (M00970)
  Proline metabolism (M00972)
  Guanine ribonucleotide degradation, GMP => Urate (M00959)
  Heme biosynthesis, bacteria, glutamyl-tRNA => coproporphyrin III => heme (M00926)
  UDP-GlcNAc biosynthesis, prokaryotes, Fru-6P => UDP-GlcNAc (M00909)
  Adenine ribonucleotide degradation, AMP => Urate (M00958)
  Pyridoxal phosphate biosynthesis, R5P + glyceraldehyde-3P + glutamine => pyridoxal-P (M00916)
  Menaquinone biosynthesis, futalosine pathway (M00930)
  UDP-MurNAc biosynthesis, Fru-6P => UDP-MurNAc (M00995)
  Ornithine-ammonia cycle (M00978)
  GDP-Man biosynthesis, Fru-6P => GDP-Man (M01000)
